Pathway: Metabolic pathways - Pristimantibacillus lignocellulolyticus (part 4 of 7)
KEGG pathway plig01100
Organism: Pristimantibacillus lignocellulolyticus (Prokaryotes > Bacteria > Bacilli > Pristimantibacillus)
Projected from a reference pathway through KEGG orthologs, so not all of it need apply to this organism.

[Pimeloyl-ACP biosynthesis, BioC-BioH pathway, malonyl-ACP => pimeloyl-ACP (module M00572, partly present)]
Step 9: Enoylpimeloyl-[acp] methyl ester <=> Pimeloyl-[acyl-carrier protein] methyl ester. Enoylpimeloyl-[acp] methyl ester + NADPH + H+ <=> Pimeloyl-[acyl-carrier protein] methyl ester + NADP+ (R10122, EC 1.3.1.10). Catalysed by enoyl-[acyl-carrier protein] reductase I: fabI.
Step 10: Pimeloyl-[acyl-carrier protein] methyl ester <=> Pimeloyl-[acyl-carrier protein]. Reaction R09725. No gene is listed for this step.

[Siroheme biosynthesis, glutamyl-tRNA => siroheme (module M00846, partly present)]
Step 1: L-Glutamyl-tRNA(Glu) <=> (S)-4-Amino-5-oxopentanoate. Reaction R04109 (hemA), as in step 1 of module M00926.
Step 2: (S)-4-Amino-5-oxopentanoate <=> 5-Aminolevulinate. Reaction R02272 (NAG76_02515, hemL), as in step 2 of module M00926.
Step 3: 5-Aminolevulinate <=> Porphobilinogen. Reaction R00036 (hemB), as in step 3 of module M00926.
Step 4: Porphobilinogen <=> Hydroxymethylbilane. Reaction R00084 (hemC), as in step 4 of module M00926.
Step 5: Hydroxymethylbilane <=> Uroporphyrinogen III. Reaction R03165 (cobA), as in step 5 of module M00926.
Step 6: Uroporphyrinogen III <=> Precorrin 2. 2 S-Adenosyl-L-methionine + Uroporphyrinogen III <=> 2 S-Adenosyl-L-homocysteine + Precorrin 2 (R03194, EC 2.1.1.107). Catalysed by uroporphyrinogen III methyltransferase / synthase: cobA.
Step 7: Precorrin 2 <=> Sirohydrochlorin. Precorrin 2 + NAD+ <=> Sirohydrochlorin + NADH + H+ (R03947, EC 1.3.1.76). Catalysed by precorrin-2 dehydrogenase: NAG76_13630.
Step 8: Sirohydrochlorin <=> Siroheme. Reaction R02864. No gene is listed for this step.

[Tryptophan biosynthesis, chorismate => tryptophan (module M00023, partly present)]
Step 1: Chorismate <=> Anthranilate. Chorismate + Ammonia <=> Anthranilate + Pyruvate + H2O (R00985, EC 4.1.3.27). Catalysed by anthranilate synthase component I: trpE (NAG76_20205). Alternatively: Chorismate + L-Glutamine <=> Anthranilate + Pyruvate + L-Glutamate (R00986, EC 4.1.3.27). Catalysed by anthranilate synthase component I: trpE.
Step 2: Anthranilate <=> N-(5-Phospho-D-ribosyl)anthranilate. N-(5-Phospho-D-ribosyl)anthranilate + Diphosphate <=> Anthranilate + 5-Phospho-alpha-D-ribose 1-diphosphate (R01073, EC 2.4.2.18). Catalysed by anthranilate phosphoribosyltransferase: trpD (NAG76_20200).
Step 3: N-(5-Phospho-D-ribosyl)anthranilate <=> 1-(2-Carboxyphenylamino)-1-deoxy-D-ribulose 5-phosphate (R03509, EC 5.3.1.24). Catalysed by phosphoribosylanthranilate isomerase: NAG76_20190.
Step 4: 1-(2-Carboxyphenylamino)-1-deoxy-D-ribulose 5-phosphate <=> Indoleglycerol phosphate. 1-(2-Carboxyphenylamino)-1-deoxy-D-ribulose 5-phosphate <=> Indoleglycerol phosphate + CO2 + H2O (R03508, EC 4.1.1.48). Catalysed by indole-3-glycerol phosphate synthase: trpC (NAG76_20195).
Step 5: Indoleglycerol phosphate <=> L-Tryptophan. L-Serine + Indoleglycerol phosphate <=> L-Tryptophan + D-Glyceraldehyde 3-phosphate + H2O (R02722, EC 4.2.1.20). Catalysed by tryptophan synthase alpha chain: trpA (NAG76_20180); tryptophan synthase beta chain: trpB (NAG76_06665), trpB (NAG76_20185).

[De novo pyrimidine biosynthesis, glutamine (+ PRPP) => UMP (module M00051, partly present)]
Step 1: L-Glutamine <=> Carbamoyl phosphate. 2 ATP + L-Glutamine + HCO3- + H2O <=> 2 ADP + Orthophosphate + L-Glutamate + Carbamoyl phosphate (R00575, EC 6.3.5.5). Catalysed by carbamoyl-phosphate synthase large subunit: NAG76_07715, carB (NAG76_15365); carbamoyl-phosphate synthase small subunit: carA (NAG76_15360).
Step 2: Carbamoyl phosphate <=> N-Carbamoyl-L-aspartate. Carbamoyl phosphate + L-Aspartate <=> Orthophosphate + N-Carbamoyl-L-aspartate (R01397, EC 2.1.3.2). Catalysed by aspartate carbamoyltransferase catalytic subunit: NAG76_15350.
Step 3: N-Carbamoyl-L-aspartate <=> (S)-Dihydroorotate. (S)-Dihydroorotate + H2O <=> N-Carbamoyl-L-aspartate (R01993, EC 3.5.2.3). Catalysed by dihydroorotase: NAG76_15355, NAG76_23155.
Step 4: (S)-Dihydroorotate <=> Orotate. (S)-Dihydroorotate + Quinone <=> Orotate + Hydroquinone (R01868, EC 1.3.5.2). Catalysed by dihydroorotate dehydrogenase: NAG76_21575.
Step 5: Orotate + 5-Phospho-alpha-D-ribose 1-diphosphate <=> Orotidine 5'-phosphate. Orotidine 5'-phosphate + Diphosphate <=> Orotate + 5-Phospho-alpha-D-ribose 1-diphosphate (R01870, EC 2.4.2.10). Catalysed by orotate phosphoribosyltransferase: pyrE (NAG76_15375), pyrE (NAG76_18650).
Step 6: Orotidine 5'-phosphate <=> UMP. Orotidine 5'-phosphate <=> UMP + CO2 (R00965, EC 4.1.1.23). Catalysed by orotidine-5'-phosphate decarboxylase: pyrF (NAG76_15370).

[Methylcitrate cycle (module M00982, partly present)]
Step 1: Oxaloacetate + Propanoyl-CoA <=> 2-Methylcitrate. 2-Methylcitrate + CoA <=> Propanoyl-CoA + Oxaloacetate + H2O (R00931, EC 2.3.3.5). Catalysed by 2-methylcitrate synthase: citZ.
Step 2: 2-Methylcitrate <=> 2-Methyl-trans-aconitate. Reaction R11263. No gene is listed for this step.
Step 3: 2-Methyl-trans-aconitate <=> (Z)-But-2-ene-1,2,3-tricarboxylate. Reaction R11264. No gene is listed for this step.
Step 4: (Z)-But-2-ene-1,2,3-tricarboxylate <=> (2S,3R)-3-Hydroxybutane-1,2,3-tricarboxylate. (2S,3R)-3-Hydroxybutane-1,2,3-tricarboxylate <=> (Z)-But-2-ene-1,2,3-tricarboxylate + H2O (R04425, EC 4.2.1.99). Catalysed by aconitate hydratase A / 2-methylisocitrate dehydratase: acnA.
Step 5: (2S,3R)-3-Hydroxybutane-1,2,3-tricarboxylate <=> Succinate. Reaction R00409. No gene is listed for this step.
Step 6: Succinate <=> Fumarate. Reaction R02164 (sdhA, sdhB, NAG76_00415), as in step 8 of module M00009.
Step 7: Fumarate <=> (S)-Malate. Reaction R01082 (fumC), as in step 9 of module M00009.
Step 8: (S)-Malate <=> Oxaloacetate. Reaction R00342 (mdh), as in step 10 of module M00009. Alternatively: Reaction R00361 (NAG76_05670), as in step 10 of module M00009.

[Semi-phosphorylative Entner-Doudoroff pathway, gluconate => glycerate-3P (module M00308, partly present)]
Step 1: D-Gluconic acid <=> 2-Dehydro-3-deoxy-D-gluconate. Reaction R01538. No gene is listed for this step.
Step 2: 2-Dehydro-3-deoxy-D-gluconate <=> 2-Dehydro-3-deoxy-6-phospho-D-gluconate. ATP + 2-Dehydro-3-deoxy-D-gluconate <=> ADP + 2-Dehydro-3-deoxy-6-phospho-D-gluconate (R01541, EC 2.7.1.45). Catalysed by 2-dehydro-3-deoxygluconokinase: NAG76_19900, NAG76_23140.
Step 3: 2-Dehydro-3-deoxy-6-phospho-D-gluconate <=> D-Glyceraldehyde 3-phosphate + Pyruvate (R05605, EC 4.1.2.14). Catalysed by 2-dehydro-3-deoxyphosphogluconate aldolase / (4S)-4-hydroxy-2-oxoglutarate aldolase: NAG76_01085.
Step 4: D-Glyceraldehyde 3-phosphate <=> 3-Phospho-D-glyceroyl phosphate. Reaction R01061 (gap), as in step 6 of module M00001.
Step 5: 3-Phospho-D-glyceroyl phosphate <=> 3-Phospho-D-glycerate. Reaction R01512 (NAG76_04375), as in step 7 of module M00001.

[Molybdenum cofactor biosynthesis, GTP => molybdenum cofactor (module M00880, partly present)]
Step 1: GTP <=> (8S)-3',8-Cyclo-7,8-dihydroguanosine 5'-triphosphate. GTP + S-Adenosyl-L-methionine + Reduced acceptor <=> (8S)-3',8-Cyclo-7,8-dihydroguanosine 5'-triphosphate + 5'-Deoxyadenosine + L-Methionine + Acceptor (R09394, EC 4.1.99.22). Catalysed by GTP 3',8-cyclase: moaA (NAG76_22665).
Step 2: (8S)-3',8-Cyclo-7,8-dihydroguanosine 5'-triphosphate <=> Precursor Z. (8S)-3',8-Cyclo-7,8-dihydroguanosine 5'-triphosphate + H2O <=> Precursor Z + Diphosphate (R11372, EC 4.6.1.17). Catalysed by cyclic pyranopterin monophosphate synthase: moaC (NAG76_10665).
Step 3: Precursor Z <=> Molybdopterin. Precursor Z + 2 Thiocarboxy-[sulfur-carrier protein] <=> Molybdopterin + 2 Sulfur-carrier protein (R09395, EC 2.8.1.12). Catalysed by molybdopterin synthase catalytic subunit: NAG76_22670.
Step 4: Molybdopterin <=> Adenylated molybdopterin. ATP + Molybdopterin <=> Diphosphate + Adenylated molybdopterin (R09726, EC 2.7.7.75). Catalysed by molybdopterin adenylyltransferase: NAG76_10670.
Step 5: Adenylated molybdopterin <=> Molybdoenzyme molybdenum cofactor. Reaction R09735. No gene is listed for this step.

[Phenylalanine biosynthesis, chorismate => phenylpyruvate => phenylalanine (module M00024, partly present)]
Step 1: Chorismate <=> Prephenate (R01715, EC 5.4.99.5). Catalysed by chorismate mutase: aroH (NAG76_20210); chorismate mutase: NAG76_13775.
Step 2: Prephenate <=> Phenylpyruvate. Prephenate <=> Phenylpyruvate + H2O + CO2 (R01373, EC 4.2.1.51). Catalysed by prephenate dehydratase: pheA (NAG76_13790), pheA (NAG76_18315).
Step 3: Phenylpyruvate <=> L-Phenylalanine. L-Phenylalanine + 2-Oxoglutarate <=> Phenylpyruvate + L-Glutamate (R00694, EC 2.6.1.9). Catalysed by histidinol-phosphate aminotransferase: hisC.

[Tyrosine biosynthesis, chorismate => HPP => tyrosine (module M00025, partly present)]
Step 1: Chorismate <=> Prephenate. Reaction R01715 (aroH, NAG76_13775), as in step 1 of module M00024.
Step 2: Prephenate <=> 3-(4-Hydroxyphenyl)pyruvate. Prephenate + NAD+ <=> 3-(4-Hydroxyphenyl)pyruvate + CO2 + NADH + H+ (R01728, EC 1.3.1.12). Catalysed by prephenate dehydrogenase: NAG76_20170.
Step 3: 3-(4-Hydroxyphenyl)pyruvate <=> L-Tyrosine. L-Tyrosine + 2-Oxoglutarate <=> 3-(4-Hydroxyphenyl)pyruvate + L-Glutamate (R00734, EC 2.6.1.9). Catalysed by histidinol-phosphate aminotransferase: hisC.

[Methionine degradation (module M00035, partly present)]
Step 1: L-Methionine <=> S-Adenosyl-L-methionine. Reaction R00177 (metK), as in step 1 of module M00034.
Step 2: S-Adenosyl-L-methionine <=> S-Adenosyl-L-homocysteine. S-Adenosyl-L-methionine + DNA cytosine <=> S-Adenosyl-L-homocysteine + 5-Methylcytosine in DNA (R04858, EC 2.1.1.37). Catalysed by DNA (cytosine-5)-methyltransferase 1: NAG76_12625, NAG76_12635, NAG76_12640, dcm (NAG76_22265).
Step 3: S-Adenosyl-L-homocysteine <=> L-Homocysteine. S-Adenosyl-L-homocysteine + H2O <=> Adenosine + L-Homocysteine (R00192, EC 3.13.2.1). Catalysed by adenosylhomocysteinase: NAG76_15175.
Step 4: L-Serine + L-Homocysteine <=> L-Cystathionine. Reaction R01290. No gene is listed for this step.

[C1-unit interconversion, prokaryotes (module M00140, partly present)]
Step 1: Tetrahydrofolate <=> 5,10-Methylenetetrahydrofolate. 5,10-Methylenetetrahydrofolate + Glycine + H2O <=> Tetrahydrofolate + L-Serine (R00945, EC 2.1.2.1). Catalysed by glycine hydroxymethyltransferase: NAG76_07380.
Step 2: 5,10-Methylenetetrahydrofolate <=> 5,10-Methenyltetrahydrofolate. 5,10-Methylenetetrahydrofolate + NADP+ <=> 5,10-Methenyltetrahydrofolate + NADPH (R01220, EC 1.5.1.5). Catalysed by methylenetetrahydrofolate dehydrogenase (NADP+) / methenyltetrahydrofolate cyclohydrolase: folD (NAG76_20920).
Step 3: 5,10-Methenyltetrahydrofolate <=> 10-Formyltetrahydrofolate. 5,10-Methenyltetrahydrofolate + H2O <=> 10-Formyltetrahydrofolate + H+ (R01655, EC 3.5.4.9). Catalysed by methylenetetrahydrofolate dehydrogenase (NADP+) / methenyltetrahydrofolate cyclohydrolase: folD.
Step 4: 10-Formyltetrahydrofolate <=> Tetrahydrofolate. Reaction R00943. No gene is listed for this step.

[Isoleucine biosynthesis, pyruvate => 2-oxobutanoate (module M00535, partly present)]
Step 1: Pyruvate <=> (R)-2-Methylmalate. Reaction R07399. No gene is listed for this step.
Step 2: (R)-2-Methylmalate <=> 2-Methylmaleate. (R)-2-Methylmalate <=> 2-Methylmaleate + H2O (R03896, EC 4.2.1.35). Catalysed by 3-isopropylmalate/(R)-2-methylmalate dehydratase large subunit: leuC; 3-isopropylmalate/(R)-2-methylmalate dehydratase small subunit: leuD.
Step 3: 2-Methylmaleate <=> D-erythro-3-Methylmalate. 2-Methylmaleate + H2O <=> D-erythro-3-Methylmalate (R03898, EC 4.2.1.35). Catalysed by 3-isopropylmalate/(R)-2-methylmalate dehydratase large subunit: leuC; 3-isopropylmalate/(R)-2-methylmalate dehydratase small subunit: leuD.
Step 4: D-erythro-3-Methylmalate <=> 2-Oxobutanoate. 2-Oxobutanoate + CO2 + NADH + H+ <=> D-erythro-3-Methylmalate + NAD+ (R00994, EC 1.1.1.85). Catalysed by 3-isopropylmalate dehydrogenase: leuB.

[Proline metabolism (module M00972, partly present)]
Step 1: L-Ornithine <=> L-Glutamate 5-semialdehyde. Reaction R00667. No gene is listed for this step.
Step 2: L-Glutamate 5-semialdehyde <=> (S)-1-Pyrroline-5-carboxylate. L-Glutamate 5-semialdehyde <=> (S)-1-Pyrroline-5-carboxylate + H2O (R03314). Non-enzymatic.
Step 3: (S)-1-Pyrroline-5-carboxylate <=> L-Proline. L-Proline + NAD+ <=> (S)-1-Pyrroline-5-carboxylate + NADH + H+ (R01248, EC 1.5.1.2). Catalysed by pyrroline-5-carboxylate reductase: proC. Alternatively: Reaction R01251 (proC), as in step 4 of module M00015.
Step 4: L-Proline <=> (S)-1-Pyrroline-5-carboxylate. L-Proline + Quinone <=> (S)-1-Pyrroline-5-carboxylate + Hydroquinone (R01253, EC 1.5.5.2). Catalysed by proline dehydrogenase: NAG76_00925.

[Acylglycerol degradation (module M00098, partly present)]
Step 1: Triacylglycerol <=> 1,2-Diacyl-sn-glycerol. Triacylglycerol + H2O <=> 1,2-Diacyl-sn-glycerol + Fatty acid (R02250, EC 3.1.1.3). Catalysed by triacylglycerol lipase: NAG76_10505.
Step 2: 1,2-Diacyl-sn-glycerol <=> 1-Acylglycerol. 1,2-Diacyl-sn-glycerol + H2O <=> 1-Acylglycerol + Fatty acid (R02687, EC 3.1.1.3). Catalysed by triacylglycerol lipase: NAG76_10505.
Step 3: 1-Acylglycerol <=> Glycerol. Reaction R01351. No gene is listed for this step.

[Assimilatory nitrate reduction, nitrate => ammonia (module M00531, partly present)]
Step 1: Nitrate <=> Nitrite. Reaction R00791 or R00794 or R00796 or R00798. No gene is listed for this step.
Step 2: Nitrite <=> Ammonia. Ammonia + 3 NAD+ + 2 H2O <=> Nitrite + 3 NADH + 3 H+ (R00787, EC 1.7.1.4). Catalysed by nitrite reductase [NAD(P)H] small subunit: nirD (NAG76_12680); nitrite reductase [NAD(P)H] large subunit: nirB (NAG76_12675). Alternatively: Ammonia + 3 NADP+ + 2 H2O <=> Nitrite + 3 NADPH + 3 H+ (R00789, EC 1.7.1.4). Catalysed by nitrite reductase [NAD(P)H] small subunit: nirD; nitrite reductase [NAD(P)H] large subunit: nirB.

[CDP-Abe biosynthesis, Glc-1P => CDP-Abe (module M01030, partly present)]
Step 1: D-Glucose 1-phosphate <=> CDP-glucose. CTP + D-Glucose 1-phosphate <=> Diphosphate + CDP-glucose (R00956, EC 2.7.7.33). Catalysed by glucose-1-phosphate cytidylyltransferase: rfbF (NAG76_03640).
Step 2: CDP-glucose <=> CDP-4-dehydro-6-deoxy-D-glucose. CDP-glucose <=> CDP-4-dehydro-6-deoxy-D-glucose + H2O (R02426, EC 4.2.1.45). Catalysed by CDP-glucose 4,6-dehydratase: rfbG (NAG76_03610).
Step 3: CDP-4-dehydro-6-deoxy-D-glucose <=> CDP-4-dehydro-3,6-dideoxy-D-glucose. Reaction R03391 or R03392. No gene is listed for this step.
Step 4: CDP-4-dehydro-3,6-dideoxy-D-glucose <=> CDP-abequose. Reaction R08711. No gene is listed for this step.

[Further reactions]
* (S)-3-Hydroxyhexadecanoyl-CoA <=> 3-Oxopalmitoyl-CoA. (S)-3-Hydroxyhexadecanoyl-CoA + NAD+ <=> 3-Oxopalmitoyl-CoA + NADH + H+ (R04737, EC 1.1.1.35). Catalysed by 3-hydroxyacyl-CoA dehydrogenase: NAG76_06425; 3-hydroxyacyl-CoA dehydrogenase: NAG76_09910.
* 3-Oxopalmitoyl-CoA <=> Tetradecanoyl-CoA + Acetyl-CoA. Tetradecanoyl-CoA + Acetyl-CoA <=> CoA + 3-Oxopalmitoyl-CoA (R03991, EC 2.3.1.16). Catalysed by acetyl-CoA acyltransferase: NAG76_09915.
* (S)-3-Hydroxytetradecanoyl-CoA <=> 3-Oxotetradecanoyl-CoA. (S)-3-Hydroxytetradecanoyl-CoA + NAD+ <=> 3-Oxotetradecanoyl-CoA + NADH (R04739, EC 1.1.1.35). Catalysed by 3-hydroxyacyl-CoA dehydrogenase: NAG76_06425; 3-hydroxyacyl-CoA dehydrogenase: NAG76_09910.
* 3-Oxotetradecanoyl-CoA <=> Lauroyl-CoA + Acetyl-CoA. Lauroyl-CoA + Acetyl-CoA <=> CoA + 3-Oxotetradecanoyl-CoA (R03858, EC 2.3.1.16). Catalysed by acetyl-CoA acyltransferase: NAG76_09915.
* (S)-3-Hydroxydodecanoyl-CoA <=> 3-Oxododecanoyl-CoA. (S)-3-Hydroxydodecanoyl-CoA + NAD+ <=> 3-Oxododecanoyl-CoA + NADH + H+ (R04741, EC 1.1.1.35). Catalysed by 3-hydroxyacyl-CoA dehydrogenase: NAG76_06425; 3-hydroxyacyl-CoA dehydrogenase: NAG76_09910.
* 3-Oxododecanoyl-CoA <=> Decanoyl-CoA + Acetyl-CoA. Decanoyl-CoA + Acetyl-CoA <=> CoA + 3-Oxododecanoyl-CoA (R04742, EC 2.3.1.16). Catalysed by acetyl-CoA acyltransferase: NAG76_09915.
* (S)-Hydroxydecanoyl-CoA <=> 3-Oxodecanoyl-CoA. (S)-Hydroxydecanoyl-CoA + NAD+ <=> 3-Oxodecanoyl-CoA + NADH + H+ (R04743, EC 1.1.1.35). Catalysed by 3-hydroxyacyl-CoA dehydrogenase: NAG76_06425; 3-hydroxyacyl-CoA dehydrogenase: NAG76_09910.
* 3-Oxodecanoyl-CoA <=> Octanoyl-CoA + Acetyl-CoA. Octanoyl-CoA + Acetyl-CoA <=> CoA + 3-Oxodecanoyl-CoA (R03778, EC 2.3.1.16). Catalysed by acetyl-CoA acyltransferase: NAG76_09915.
* (S)-3-Hydroxyoctanoyl-CoA <=> 3-Oxooctanoyl-CoA. (S)-3-Hydroxyoctanoyl-CoA + NAD+ <=> 3-Oxooctanoyl-CoA + NADH + H+ (R04745, EC 1.1.1.35). Catalysed by 3-hydroxyacyl-CoA dehydrogenase: NAG76_06425; 3-hydroxyacyl-CoA dehydrogenase: NAG76_09910.
* 3-Oxooctanoyl-CoA <=> Hexanoyl-CoA + Acetyl-CoA. Hexanoyl-CoA + Acetyl-CoA <=> CoA + 3-Oxooctanoyl-CoA (R04747, EC 2.3.1.16). Catalysed by acetyl-CoA acyltransferase: NAG76_09915.
* (S)-Hydroxyhexanoyl-CoA <=> 3-Oxohexanoyl-CoA. (S)-Hydroxyhexanoyl-CoA + NAD+ <=> 3-Oxohexanoyl-CoA + NADH + H+ (R04748, EC 1.1.1.35). Catalysed by 3-hydroxyacyl-CoA dehydrogenase: NAG76_06425; 3-hydroxyacyl-CoA dehydrogenase: NAG76_09910.
* 3-Oxohexanoyl-CoA <=> Butanoyl-CoA + Acetyl-CoA. Acetyl-CoA + Butanoyl-CoA <=> CoA + 3-Oxohexanoyl-CoA (R01177, EC 2.3.1.16, 2.3.1.9). Catalysed by acetyl-CoA C-acetyltransferase: NAG76_18040; acetyl-CoA acyltransferase: NAG76_09915.
* (S)-3-Hydroxybutanoyl-CoA <=> Acetoacetyl-CoA. (S)-3-Hydroxybutanoyl-CoA + NAD+ <=> Acetoacetyl-CoA + NADH + H+ (R01975, EC 1.1.1.35). Catalysed by 3-hydroxyacyl-CoA dehydrogenase: NAG76_06425; 3-hydroxyacyl-CoA dehydrogenase: NAG76_09910.
* Acetoacetyl-CoA <=> Acetyl-CoA. 2 Acetyl-CoA <=> CoA + Acetoacetyl-CoA (R00238, EC 2.3.1.16, 2.3.1.9). Catalysed by acetyl-CoA C-acetyltransferase: NAG76_18040; acetyl-CoA acyltransferase: NAG76_09915.
* Propenoyl-CoA <=> Propanoyl-CoA. Propanoyl-CoA + NADP+ <=> Propenoyl-CoA + NADPH + H+ (R00919, EC 1.3.1.-). Catalysed by acrylyl-CoA reductase (NADPH): NAG76_16035.
* Catechol <=> 2-Hydroxymuconate semialdehyde. Catechol + Oxygen <=> 2-Hydroxymuconate semialdehyde (R00816, EC 1.13.11.2). Catalysed by catechol 2,3-dioxygenase: NAG76_02980.
* 4-Hydroxy-2-oxopentanoate <=> Pyruvate + Acetaldehyde. Acetaldehyde + Pyruvate <=> 4-Hydroxy-2-oxopentanoate (R00750, EC 4.1.3.39). Catalysed by 4-hydroxy 2-oxovalerate aldolase: NAG76_13150.
* Acetaldehyde <=> Acetyl-CoA. Acetaldehyde + CoA + NAD+ <=> Acetyl-CoA + NADH + H+ (R00228, EC 1.2.1.10). Catalysed by acetaldehyde dehydrogenase / alcohol dehydrogenase: adhE (NAG76_00650).
* 4-Methylcatechol <=> 2-Hydroxy-5-methyl-cis,cis-muconic semialdehyde. 4-Methylcatechol + Oxygen <=> 2-Hydroxy-5-methyl-cis,cis-muconic semialdehyde (R05295, EC 1.13.11.2). Catalysed by catechol 2,3-dioxygenase: NAG76_02980.
* 3-Oxo-OPC8-CoA <=> OPC6-CoA. OPC6-CoA + Acetyl-CoA <=> CoA + 3-Oxo-OPC8-CoA (R07891, EC 2.3.1.16). Catalysed by acetyl-CoA acyltransferase: NAG76_09915.
* 3-Oxo-OPC6-CoA <=> OPC4-CoA. OPC4-CoA + Acetyl-CoA <=> CoA + 3-Oxo-OPC6-CoA (R07895, EC 2.3.1.16). Catalysed by acetyl-CoA acyltransferase: NAG76_09915.
* 3-Oxo-OPC4-CoA <=> (+)-7-Isojasmonic acid CoA. (+)-7-Isojasmonic acid CoA + Acetyl-CoA <=> CoA + 3-Oxo-OPC4-CoA (R07899, EC 2.3.1.16). Catalysed by acetyl-CoA acyltransferase: NAG76_09915.
* Phosphoenolpyruvate <=> Oxaloacetate. Orthophosphate + Oxaloacetate <=> H2O + Phosphoenolpyruvate + CO2 (R00345, EC 4.1.1.31). Catalysed by phosphoenolpyruvate carboxylase: ppc (NAG76_08525).
* 2-Oxoglutarate <=> L-Glutamate. L-Glutamate + NADP+ + H2O <=> 2-Oxoglutarate + Ammonia + NADPH + H+ (R00248, EC 1.4.1.13, 1.4.1.3). Catalysed by glutamate dehydrogenase (NAD(P)+): NAG76_13155; glutamate synthase (NADPH) small chain: NAG76_19125.
* Hydroxypyruvate <=> D-Glycerate. D-Glycerate + NAD+ <=> Hydroxypyruvate + NADH + H+ (R01388, EC 1.1.1.81). Catalysed by glyoxylate/hydroxypyruvate/2-ketogluconate reductase: NAG76_22095.
* D-Glycerate <=> 2-Phospho-D-glycerate. D-Glycerate + ATP <=> 2-Phospho-D-glycerate + ADP (R08572, EC 2.7.1.165). Catalysed by glycerate 2-kinase: NAG76_10060.
* Glycolate + Oxygen <=> Glyoxylate + Hydrogen peroxide (R00475, EC 1.1.3.15). Catalysed by glycolate dehydrogenase FAD-linked subunit: NAG76_11095; glycolate dehydrogenase iron-sulfur subunit: NAG76_11100.
* Hydroxypyruvate <=> D-Glycerate. D-Glycerate + NADP+ <=> Hydroxypyruvate + NADPH + H+ (R01392, EC 1.1.1.79, 1.1.1.81). Catalysed by glyoxylate/hydroxypyruvate/2-ketogluconate reductase: NAG76_22095.
* Glycine <=> Ammonia. Glycine + Tetrahydrofolate + NAD+ <=> 5,10-Methylenetetrahydrofolate + Ammonia + CO2 + NADH + H+ (R01221, EC 1.4.1.27). Catalysed by dihydrolipoyl dehydrogenase: lpdA.
* Uridine <=> alpha-D-Ribose 1-phosphate. Uridine + Orthophosphate <=> Uracil + alpha-D-Ribose 1-phosphate (R01876, EC 2.4.2.2, 2.4.2.3). Catalysed by pyrimidine-nucleoside phosphorylase: NAG76_20525; uridine phosphorylase: NAG76_14135; purine/pyrimidine-nucleoside phosphorylase: NAG76_12905.
* Guanosine <=> alpha-D-Ribose 1-phosphate. Guanosine + Orthophosphate <=> Guanine + alpha-D-Ribose 1-phosphate (R02147, EC 2.4.2.1). Catalysed by purine-nucleoside phosphorylase: NAG76_20535; purine-nucleoside phosphorylase: deoD (NAG76_10110), deoD (NAG76_10975); purine-nucleoside/S-methyl-5'-thioadenosine phosphorylase / adenosine deaminase: pgeF; purine/pyrimidine-nucleoside phosphorylase: NAG76_12905.
* Adenylyl-[sulfur-carrier protein] <=> Thiocarboxy-[sulfur-carrier protein]. [Enzyme]-S-sulfanylcysteine + Adenylyl-[sulfur-carrier protein] + Reduced acceptor <=> AMP + Thiocarboxy-[sulfur-carrier protein] + [Enzyme]-cysteine + Acceptor (R07461, EC 2.8.1.4). Catalysed by tRNA uracil 4-sulfurtransferase: thiI (NAG76_15095).
* Thiamin monophosphate <=> Thiamin diphosphate. ATP + Thiamin monophosphate <=> ADP + Thiamin diphosphate (R00617, EC 2.7.4.16). Catalysed by thiamine-monophosphate kinase: thiL (NAG76_10605).
* 2-Methoxy-6-all-trans-polyprenyl-1,4-benzoquinol <=> 5-Methoxy-2-methyl-3-(all-trans-polyprenyl)benzene-1,4-diol. S-Adenosyl-L-methionine + 2-Methoxy-6-all-trans-polyprenyl-1,4-benzoquinol <=> S-Adenosyl-L-homocysteine + 5-Methoxy-2-methyl-3-(all-trans-polyprenyl)benzene-1,4-diol (R09737, EC 2.1.1.201). Catalysed by demethylmenaquinone methyltransferase / 2-methoxy-6-polyprenyl-1,4-benzoquinol methylase: NAG76_20245.
* beta-D-Glucuronoside <=> D-Glucuronate. H2O + beta-D-Glucuronoside <=> D-Glucuronate + Alcohol (R01478, EC 3.2.1.31). Catalysed by beta-glucuronidase: uidA (NAG76_02775).
* Xylitol <=> D-Xylulose. Xylitol + NAD+ <=> D-Xylulose + NADH + H+ (R01896, EC 1.1.1.14). Catalysed by L-iditol 2-dehydrogenase: NAG76_05370.
* D-Xylulose <=> D-Xylulose 5-phosphate. ATP + D-Xylulose <=> ADP + D-Xylulose 5-phosphate (R01639, EC 2.7.1.17). Catalysed by xylulokinase: xylB (NAG76_01135).
* N-Succinyl-2-L-amino-6-oxoheptanedioate <=> N-Succinyl-LL-2,6-diaminoheptanedioate. N-Succinyl-LL-2,6-diaminoheptanedioate + 2-Oxoglutarate <=> N-Succinyl-2-L-amino-6-oxoheptanedioate + L-Glutamate (R04475, EC 2.6.1.17). Catalysed by acetylornithine/N-succinyldiaminopimelate aminotransferase: NAG76_07830.
* 4-Methylbenzyl alcohol <=> p-Tolualdehyde. 4-Methylbenzyl alcohol + NAD+ <=> p-Tolualdehyde + NADH + H+ (R05282, EC 1.1.1.90). Catalysed by aryl-alcohol dehydrogenase: NAG76_02685.
* 2-Methylbenzyl alcohol <=> 2-Methylbenzaldehyde. 2-Methylbenzyl alcohol + NAD+ <=> 2-Methylbenzaldehyde + NADH + H+ (R05348, EC 1.1.1.90). Catalysed by aryl-alcohol dehydrogenase: NAG76_02685.
* 3-Methylbenzyl alcohol <=> 3-Methylbenzaldehyde. 3-Methylbenzyl alcohol + NAD+ <=> 3-Methylbenzaldehyde + NADH + H+ (R05347, EC 1.1.1.90). Catalysed by aryl-alcohol dehydrogenase: NAG76_02685.
* (GlcA)2 (GlcNAc)1 (S)1 <=> (GlcA)1 (GlcNAc)1 (S)1. G13040 + H2O <=> G09660 + D-Glucuronate (R07818, EC 3.2.1.31). Catalysed by beta-glucuronidase: uidA.
* (3S)-3-Hydroxyadipyl-CoA <=> 3-Oxoadipyl-CoA. (3S)-3-Hydroxyadipyl-CoA + NAD+ <=> 3-Oxoadipyl-CoA + NADH + H+ (R06941, EC 1.1.1.157, 1.1.1.35). Catalysed by 3-hydroxyacyl-CoA dehydrogenase: NAG76_06425; 3-hydroxybutyryl-CoA dehydrogenase: NAG76_06425, NAG76_20000.
* 3-Oxoadipyl-CoA <=> Succinyl-CoA. Succinyl-CoA + Acetyl-CoA <=> CoA + 3-Oxoadipyl-CoA (R00829, EC 2.3.1.16). Catalysed by acetyl-CoA acyltransferase: NAG76_09915.
* L-Leucine <=> 4-Methyl-2-oxopentanoate. L-Leucine + 2-Oxoglutarate <=> 4-Methyl-2-oxopentanoate + L-Glutamate (R01090, EC 2.6.1.42). Catalysed by branched-chain amino acid aminotransferase: NAG76_13140.
* 4-Methyl-2-oxopentanoate + Thiamin diphosphate <=> 3-Methyl-1-hydroxybutyl-ThPP + CO2 (R07601, EC 1.2.4.4). Catalysed by 2-oxoisovalerate dehydrogenase E1 component subunit alpha: NAG76_20600; 2-oxoisovalerate dehydrogenase E1 component subunit beta: NAG76_20595.
* 3-Methyl-1-hydroxybutyl-ThPP + Enzyme N6-(lipoyl)lysine <=> [Dihydrolipoyllysine-residue (2-methylpropanoyl)transferase] S-(3-methylbutanoyl)dihydrolipoyllysine + Thiamin diphosphate (R07602, EC 1.2.4.4). Catalysed by 2-oxoisovalerate dehydrogenase E1 component subunit alpha: NAG76_20600; 2-oxoisovalerate dehydrogenase E1 component subunit beta: NAG76_20595.
* [Dihydrolipoyllysine-residue (2-methylpropanoyl)transferase] S-(3-methylbutanoyl)dihydrolipoyllysine <=> 3-Methylbutanoyl-CoA + Enzyme N6-(dihydrolipoyl)lysine. 3-Methylbutanoyl-CoA + Enzyme N6-(dihydrolipoyl)lysine <=> CoA + [Dihydrolipoyllysine-residue (2-methylpropanoyl)transferase] S-(3-methylbutanoyl)dihydrolipoyllysine (R04097, EC 2.3.1.168). Catalysed by 2-oxoisovalerate dehydrogenase E2 component (dihydrolipoyl transacylase): NAG76_20590.
* D-Fructose 6-phosphate <=> D-Mannose 6-phosphate. D-Mannose 6-phosphate <=> D-Fructose 6-phosphate (R00772, EC 5.3.1.8). Catalysed by mannose-6-phosphate isomerase: NAG76_12995.
* Anthraniloyl-CoA <=> 2-Methylquinolin-4-ol. Anthraniloyl-CoA + 2 Malonyl-CoA <=> 2-Methylquinolin-4-ol + 3 CO2 + 3 CoA (R12049, EC 2.3.1.-). Catalysed by acyl carrier protein: NAG76_16170.
* Indoleglycerol phosphate <=> Indole. Indoleglycerol phosphate <=> Indole + D-Glyceraldehyde 3-phosphate (R02340, EC 4.2.1.20). Catalysed by tryptophan synthase alpha chain: trpA; tryptophan synthase beta chain: trpB.
* L-2-Amino-6-oxoheptanedioate <=> meso-2,6-Diaminoheptanedioate. meso-2,6-Diaminoheptanedioate + NADP+ + H2O <=> L-2-Amino-6-oxoheptanedioate + Ammonia + NADPH + H+ (R02755, EC 1.4.1.16). Catalysed by diaminopimelate dehydrogenase: NAG76_03140.
* Acetate <=> Acetyl-CoA. ATP + Acetate + CoA <=> AMP + Diphosphate + Acetyl-CoA (R00235, EC 6.2.1.1). Catalysed by acetyl-CoA synthetase: acsA (NAG76_15575).
* 5,10-Methylenetetrahydrofolate <=> 5-Methyltetrahydrofolate. 5-Methyltetrahydrofolate + NAD+ <=> 5,10-Methylenetetrahydrofolate + NADH + H+ (R07168, EC 1.5.1.54). Catalysed by methionine synthase / methylenetetrahydrofolate reductase (NADH): NAG76_15715.
* 2-Oxo-3-hydroxy-4-phosphobutanoate <=> O-Phospho-4-hydroxy-L-threonine. O-Phospho-4-hydroxy-L-threonine + 2-Oxoglutarate <=> 2-Oxo-3-hydroxy-4-phosphobutanoate + L-Glutamate (R05085, EC 2.6.1.52). Catalysed by phosphoserine aminotransferase: serC.
* L-4-Hydroxyphenylglycine + L-Arginine + L-Serine <=> Nocardicin G. 5 ATP + 3 L-4-Hydroxyphenylglycine + L-Arginine + L-Serine + H2O <=> 5 AMP + 5 Diphosphate + Nocardicin G + L-4-Hydroxyphenylglycyl-L-arginine (R10880). Catalysed by MbtH protein: NAG76_17930.
* Adenosine <=> Inosine. Adenosine + H2O <=> Inosine + Ammonia (R01560, EC 3.5.4.4). Catalysed by adenosine deaminase: add (NAG76_17010); purine-nucleoside/S-methyl-5'-thioadenosine phosphorylase / adenosine deaminase: pgeF.
* Inosine <=> Hypoxanthine. Inosine + Orthophosphate <=> Hypoxanthine + alpha-D-Ribose 1-phosphate (R01863, EC 2.4.2.1). Catalysed by purine-nucleoside phosphorylase: NAG76_20535; purine-nucleoside phosphorylase: deoD; purine-nucleoside/S-methyl-5'-thioadenosine phosphorylase / adenosine deaminase: pgeF; purine/pyrimidine-nucleoside phosphorylase: NAG76_12905.
* Thiamin monophosphate <=> Thiamine. Thiamin monophosphate + H2O <=> Thiamine + Orthophosphate (R02135, EC 3.1.3.1, 3.1.3.100). Catalysed by alkaline phosphatase: NAG76_00615; ribosome biogenesis GTPase / thiamine phosphate phosphatase: rsgA (NAG76_08775), rsgA (NAG76_15780).
* Thiamine <=> Thiamin diphosphate. ATP + Thiamine <=> AMP + Thiamin diphosphate (R00619, EC 2.7.6.2). Catalysed by thiamine pyrophosphokinase: NAG76_19185.
* L-Threonine <=> 2-Oxobutanoate. L-Threonine <=> 2-Oxobutanoate + Ammonia (R00996, EC 4.3.1.19). Catalysed by threonine dehydratase: ilvA (NAG76_03020).
* (Gal)1 (GlcNAc)2 (S)1 <=> (Gal)1 (GlcNAc)1 (S)1. G13074 + H2O <=> G01391 + N-Acetyl-D-glucosamine (R07809, EC 3.2.1.52). Catalysed by hexosaminidase: NAG76_03715, NAG76_09120, NAG76_10960.
* (Gal)1 (GlcNAc)2 (S)2 <=> (Gal)1 (GlcNAc)1 (S)1. G13073 + H2O <=> G01391 + N-Acetyl-D-glucosamine 6-sulfate (R07810, EC 3.2.1.52). Catalysed by hexosaminidase: NAG76_03715, NAG76_09120, NAG76_10960.
